Fatty acid synthesis in Myroides odoratimimus CCUG 10230
Subsystem of AGORA2 Myroides odoratimimus CCUG 10230, a genome-scale metabolic model of Myroides odoratimimus CCUG 10230, version 2.01. It holds 105 reactions and 20 genes.
Reactions are grouped by the subsystem they have in other AGORA2 strains.

1. 3-hydroxyacyl-CoA dehydratase (3-hydroxyisobutyryl-CoA), EC 4.2.1.17
   2-Methylprop-2-enoyl-CoA + H2O → (S)-3-Hydroxyisobutyryl-CoA  (cytoplasm)
   Genes: HMPREF9712_RS14490
   MetaNetX MNXR32870

2. 2-Methylprop-2-enoyl-CoA (2-Methylbut-2-enoyl-CoA), EC 4.2.1.17
   2-methylcrotonoyl-CoA(4-) + H2O ⇌ (2S,3S)-3-hydroxy-2-methylbutanoyl-CoA(4-)  (cytoplasm)
   Genes: HMPREF9712_RS14490 or HMPREF9712_RS07875
   MetaNetX MNXR1873

3. 3-hydroxyacyl-CoA dehydrogenase (2-Methylacetoacetyl-CoA), EC 1.1.1.35
   (2S,3S)-3-hydroxy-2-methylbutanoyl-CoA(4-) + NAD+ ⇌ 2-methylacetoacetyl-CoA(4-) + H+ + NADH  (cytoplasm)
   Genes: HMPREF9712_RS07875 and HMPREF9712_RS07875
   MetaNetX MNXR2909

4. Fatty-Acid- Coenzyme A Ligase (Tetradecanoate), EC 6.2.1.3
   ATP + CoA + tetradecanoate (n-C14:0) → AMP + Diphosphate + Tetradecanoyl-CoA (n-C14:0CoA)  (cytoplasm)
   Genes: HMPREF9712_RS06220 or HMPREF9712_RS00405 or HMPREF9712_RS07885

5. C160 Fatty Acid Activation, EC 6.2.1.3
   ATP + CoA + Hexadecanoate (n-C16:0) → AMP + Palmitoyl-CoA (n-C16:0CoA) + Diphosphate  (cytoplasm)
   Genes: HMPREF9712_RS07885 or HMPREF9712_RS00405 or HMPREF9712_RS06220

6. Fatty-Acid- Coenzyme A Ligase (Hexadecenoate)
   ATP + CoA + Hexadecenoate (n-C16:1) ⇌ AMP + Hexadecenoyl-CoA (n-C16:1CoA) + Diphosphate  (cytoplasm)
   Genes: HMPREF9712_RS00405 or HMPREF9712_RS06220 or HMPREF9712_RS07885
   MetaNetX MNXR99156

7. C180 Fatty Acid Activation, EC 6.2.1.3
   ATP + CoA + octadecanoate (n-C18:0) → AMP + Diphosphate + Stearoyl-CoA (n-C18:0CoA)  (cytoplasm)
   Genes: HMPREF9712_RS07885 or HMPREF9712_RS06220 or HMPREF9712_RS00405

8. C181 Fatty Acid Activation, EC 6.2.1.3
   ATP + CoA + octadecenoate (n-C18:1) → AMP + Octadecenoyl-CoA (n-C18:1CoA) + Diphosphate  (cytoplasm)
   Genes: HMPREF9712_RS00405 or HMPREF9712_RS06220 or HMPREF9712_RS07885

9. fatty-acid--CoA ligase (ANTEISO15), EC 6.2.1.3
   ATP + CoA + Fatty acid (Anteiso-C15:0) ⇌ fa4coa,Anteiso-C15:0 CoA Anteisopentadecanoyl-CoA + AMP + Diphosphate  (cytoplasm)
   Genes: HMPREF9712_RS07885 or HMPREF9712_RS06220 or HMPREF9712_RS00405
   MetaNetX MNXR27602

10. fatty-acid--CoA ligase (ANTEISO17), EC 6.2.1.3
   ATP + CoA + Fatty acid (Anteiso-C17:0) ⇌ fa12coa,Anteiso-C17:0 CoA Anteisoheptadecanoyl-CoA + AMP + Diphosphate  (cytoplasm)
   Genes: HMPREF9712_RS07885 or HMPREF9712_RS06220 or HMPREF9712_RS00405
   MetaNetX MNXR27605

11. fatty-acid--CoA ligase (ISO14), EC 6.2.1.3
   ATP + CoA + Fatty acid (Iso-C14:0) ⇌ AMP + fa1coa,Iso-C14:0 CoA Isotetradecanoyl-CoA + Diphosphate  (cytoplasm)
   Genes: HMPREF9712_RS07885 or HMPREF9712_RS06220 or HMPREF9712_RS00405
   MetaNetX MNXR27601

12. fatty-acid--CoA ligase (ISO15), EC 6.2.1.3
   ATP + CoA + Fatty acid (Iso-C15:0) ⇌ AMP + fa3coa,Iso-C15:0 CoA Isopentadecanoyl-CoA + Diphosphate  (cytoplasm)
   Genes: HMPREF9712_RS06220 or HMPREF9712_RS00405 or HMPREF9712_RS07885
   MetaNetX MNXR27603

13. fatty-acid--CoA ligase (ISO16), EC 6.2.1.3
   ATP + CoA + Fatty acid (iso-C16:0) ⇌ AMP + fa6coa,Iso-C16:0 CoA Isohexadecanoyl-CoA + Diphosphate  (cytoplasm)
   Genes: HMPREF9712_RS00405 or HMPREF9712_RS06220 or HMPREF9712_RS07885
   MetaNetX MNXR27604

14. fatty-acid--CoA ligase (ISO17), EC 6.2.1.3
   ATP + CoA + Fatty acid (Iso-C17:0) ⇌ AMP + fa11coa, Iso-C17:0 CoA Isoheptadecanoyl-CoA + Diphosphate  (cytoplasm)
   Genes: HMPREF9712_RS07885 or HMPREF9712_RS00405 or HMPREF9712_RS06220
   MetaNetX MNXR27606

15. 3-hydroxyacyl-CoA dehydrogenase (acetoacetyl-CoA), EC 1.1.1.35
   Acetoacetyl-CoA + H+ + NADH ⇌ (S)-3-hydroxybutanoyl-CoA(4-) + NAD+  (cytoplasm)
   Genes: HMPREF9712_RS07875 and HMPREF9712_RS07875
   MetaNetX MNXR2899

16. 3-hydroxyacyl-CoA dehydratase (3-hydroxybutanoyl-CoA), EC 4.2.1.17
   (S)-3-hydroxybutanoyl-CoA(4-) ⇌ crotonoyl-CoA(4-) + H2O  (cytoplasm)
   Genes: HMPREF9712_RS14490
   MetaNetX MNXR1863

17. 3-hydroxyacyl-CoA dehydrogenase (3-oxohexanoyl-CoA), EC 1.1.1.35
   3-Oxohexanoyl-CoA + H+ + NADH ⇌ (S)-3-Hydroxyhexanoyl-CoA + NAD+  (cytoplasm)
   Genes: HMPREF9712_RS07875 and HMPREF9712_RS07875
   MetaNetX MNXR2901

18. 3-hydroxyacyl-CoA dehydrogenase (3-oxooctanoyl-CoA), EC 1.1.1.35
   3-Oxooctanoyl-CoA + H+ + NADH ⇌ (S)-3-Hydroxyoctanoyl-CoA + NAD+  (cytoplasm)
   Genes: HMPREF9712_RS07875 and HMPREF9712_RS07875
   MetaNetX MNXR2902

19. 3-hydroxyacyl-CoA dehydratase (3-hydroxyoctanoyl-CoA), EC 4.2.1.17
   (S)-3-Hydroxyoctanoyl-CoA ⇌ H2O + trans-Oct-2-enoyl-CoA  (cytoplasm)
   Genes: HMPREF9712_RS14490
   MetaNetX MNXR1867

20. 3-hydroxyacyl-CoA dehydrogenase (3-oxodecanoyl-CoA), EC 1.1.1.35
   3-Oxodecanoyl-CoA + H+ + NADH ⇌ (S)-3-Hydroxydecanoyl-CoA + NAD+  (cytoplasm)
   Genes: HMPREF9712_RS07875 and HMPREF9712_RS07875
   MetaNetX MNXR2903

21. 3-hydroxyacyl-CoA dehydratase (3-hydroxydecanoyl-CoA), EC 4.2.1.17
   (S)-3-Hydroxydecanoyl-CoA ⇌ trans-Dec-2-enoyl-CoA + H2O  (cytoplasm)
   Genes: HMPREF9712_RS14490
   MetaNetX MNXR1868

22. 3-hydroxyacyl-CoA dehydrogenase (3-oxododecanoyl-CoA), EC 1.1.1.35
   3-Oxododecanoyl-CoA + H+ + NADH ⇌ (S)-3-Hydroxydodecanoyl-CoA + NAD+  (cytoplasm)
   Genes: HMPREF9712_RS07875 and HMPREF9712_RS07875
   MetaNetX MNXR2904

23. 3-hydroxyacyl-CoA dehydratase (3-hydroxydodecanoyl-CoA), EC 4.2.1.17
   (S)-3-Hydroxydodecanoyl-CoA ⇌ trans-Dodec-2-enoyl-CoA + H2O  (cytoplasm)
   Genes: HMPREF9712_RS14490
   MetaNetX MNXR1869

24. 3-hydroxyacyl-CoA dehydrogenase (3-oxotetradecanoyl-CoA), EC 1.1.1.35
   3-Oxotetradecanoyl-CoA + H+ + NADH ⇌ (S)-3-Hydroxytetradecanoyl-CoA + NAD+  (cytoplasm)
   Genes: HMPREF9712_RS07875 and HMPREF9712_RS07875
   MetaNetX MNXR2905

25. 3-hydroxyacyl-CoA dehydratase (3-hydroxytetradecanoyl-CoA), EC 4.2.1.17
   (S)-3-Hydroxytetradecanoyl-CoA ⇌ H2O + trans-Tetradec-2-enoyl-CoA  (cytoplasm)
   Genes: HMPREF9712_RS14490
   MetaNetX MNXR1870

26. 3-hydroxyacyl-CoA dehydrogenase (3-oxohexadecanoyl-CoA), EC 1.1.1.35
   3-oxopalmitoyl-CoA(4-) + H+ + NADH ⇌ (S)-3-Hydroxyhexadecanoyl-CoA + NAD+  (cytoplasm)
   Genes: HMPREF9712_RS07875 and HMPREF9712_RS07875
   MetaNetX MNXR2906

27. 3-hydroxyacyl-CoA dehydratase (3-hydroxyhexadecanoyl-CoA), EC 4.2.1.17
   (S)-3-Hydroxyhexadecanoyl-CoA ⇌ H2O + trans-Hexadec-2-enoyl-CoA  (cytoplasm)
   Genes: HMPREF9712_RS14490
   MetaNetX MNXR1871

28. 3-hydroxyadipyl-CoA dehydrogenase (NADH), EC 1.1.1.35
   (3S)-3-Hydroxyadipyl-CoA + NAD+ → H+ + NADH + 3-Oxoadipyl-CoA  (cytoplasm)
   Genes: HMPREF9712_RS07875 and HMPREF9712_RS07875
   MetaNetX MNXR60328

29. 10-methyl-3-hydroxy-dodecanoyl-ACP hydro-lyase, EC 4.2.1.59
   10-methyl-3-hydroxy-dodecanoyl-ACP → 10-methyl-trans-dodec-2-enoyl-ACP + H2O  (cytoplasm)
   MetaNetX MNXR27647

30. 10mtddec2eACP[c][e]:nad[c]P+ oxidoreductase (A-specific), EC 1.3.1.10
   10-methyl-trans-dodec-2-enoyl-ACP + H+ + NADPH → 10-methyl-dodecanoyl-ACP + NADP+  (cytoplasm)
   MetaNetX MNXR27648

31. 10-methyl-dodecanoyl-ACPmalonyl-[acyl-carrier-protein] C-acyltransferase (decarboxylating), EC 2.3.1.41
   10-methyl-dodecanoyl-ACP + H+ + Malonyl-[acyl-carrier protein] → 12-methyl-3-oxo-tetra-decanoyl-ACP + acyl carrier protein + CO2  (cytoplasm)
   Genes: (HMPREF9712_RS00560 or HMPREF9712_RS14275 or HMPREF9712_RS00545) and (HMPREF9712_RS01690 or HMPREF9712_RS02840 or HMPREF9712_RS15885 or HMPREF9712_RS05885)
   MetaNetX MNXR47558

32. 12-methyl-3-oxo-tetra-decanoyl-ACPNADP+ oxidoreductase, EC 1.1.1.100
   12-methyl-3-oxo-tetra-decanoyl-ACP + H+ + NADPH ⇌ 12-methyl-3-hydroxy-tetra-decanoyl-ACP + NADP+  (cytoplasm)
   Genes: HMPREF9712_RS01980 or HMPREF9712_RS09100 or HMPREF9712_RS02005 or HMPREF9712_RS10200 or HMPREF9712_RS00625 or HMPREF9712_RS00540 or HMPREF9712_RS00555
   MetaNetX MNXR27650

33. 12-methyl-3-hydroxy-tetra-decanoyl-ACP hydro-lyase, EC 4.2.1.59
   12-methyl-3-hydroxy-tetra-decanoyl-ACP → 12-methyl-trans-tetra-dec-2-enoyl-ACP + H2O  (cytoplasm)
   MetaNetX MNXR27651

34. 12-methyl-trans-tetra-dec-2-enoyl-ACPNAD+ oxidoreductase (A-specific), EC 1.3.1.9
   12-methyl-trans-tetra-dec-2-enoyl-ACP + H+ + NADH → 12-methyl-tetra-decanoyl-ACP + NAD+  (cytoplasm)
   MetaNetX MNXR27711

35. 12-methyl-tetra-decanoyl-ACPmalonyl-[acyl-carrier-protein] C-acyltransferase (decarboxylating), EC 2.3.1.41
   12-methyl-tetra-decanoyl-ACP + H+ + Malonyl-[acyl-carrier protein] → 14-methyl-3-oxo-hexa-decanoyl-ACP + acyl carrier protein + CO2  (cytoplasm)
   Genes: (HMPREF9712_RS05885 or HMPREF9712_RS01690 or HMPREF9712_RS02840 or HMPREF9712_RS15885) and (HMPREF9712_RS14275 or HMPREF9712_RS00560 or HMPREF9712_RS00545)
   MetaNetX MNXR47559

36. 14-methyl-3-oxo-hexa-decanoyl-ACPNADP+ oxidoreductase, EC 1.1.1.100
   14-methyl-3-oxo-hexa-decanoyl-ACP + H+ + NADPH ⇌ 14-methyl-3-hydroxy-hexa-decanoyl-ACP + NADP+  (cytoplasm)
   Genes: HMPREF9712_RS01980 or HMPREF9712_RS09100 or HMPREF9712_RS02005 or HMPREF9712_RS00540 or HMPREF9712_RS00625 or HMPREF9712_RS10200 or HMPREF9712_RS00555
   MetaNetX MNXR27654

37. 14-methyl-3-hydroxy-hexa-decanoyl-ACP hydro-lyase, EC 4.2.1.59
   14-methyl-3-hydroxy-hexa-decanoyl-ACP → 14-methyl-trans-hexa-dec-2-enoyl-ACP + H2O  (cytoplasm)
   MetaNetX MNXR27655

38. 14mtpalm2eACP[c][e]:nad[c]P+ oxidoreductase (A-specific), EC 1.3.1.10
   14-methyl-trans-hexa-dec-2-enoyl-ACP + H+ + NADPH → 14-methyl-hexa-decanoyl-ACP + NADP+  (cytoplasm)
   MetaNetX MNXR27656

39. Fatty-acyl-ACP synthase (n-C14:0ACP), reversed
   acyl carrier protein + CO2 + H2O + Myristoyl-ACP (n-C14:0ACP) + 2 NADP+ → Dodecanoyl-ACP (n-C12:0ACP) + 3 H+ + Malonyl-[acyl-carrier protein] + 2 NADPH  (cytoplasm)
   MetaNetX MNXR55397

40. 3-oxoacyl-[acyl-carrier-protein] synthase (n-C14:0), EC 2.3.1.41
   Dodecanoyl-ACP (n-C12:0ACP) + H+ + Malonyl-[acyl-carrier protein] → 3-Oxotetradecanoyl-[acyl-carrier protein] + acyl carrier protein + CO2  (cytoplasm)
   Genes: ((HMPREF9712_RS00545 or HMPREF9712_RS14275 or HMPREF9712_RS00560) and (HMPREF9712_RS15885 or HMPREF9712_RS02840 or HMPREF9712_RS01690 or HMPREF9712_RS05885)) or HMPREF9712_RS00620
   MetaNetX MNXR81382

41. 3-oxoacyl-[acyl-carrier-protein] reductase (n-C14:0), EC 1.1.1.100
   3-Oxotetradecanoyl-[acyl-carrier protein] + H+ + NADPH ⇌ (R)-3-Hydroxytetradecanoyl-[acyl-carrier protein] + NADP+  (cytoplasm)
   Genes: HMPREF9712_RS01980 or HMPREF9712_RS09100 or HMPREF9712_RS02005 or HMPREF9712_RS00555 or HMPREF9712_RS00625 or HMPREF9712_RS10200 or HMPREF9712_RS00540
   MetaNetX MNXR68185

42. 3-oxoacyl-[acyl-carrier-protein] synthase (n-C10:0), EC 2.3.1.41
   H+ + Malonyl-[acyl-carrier protein] + Octanoyl-ACP (n-C8:0ACP) → 3-Oxodecanoyl-[acyl-carrier protein] + acyl carrier protein + CO2  (cytoplasm)
   Genes: ((HMPREF9712_RS05885 or HMPREF9712_RS15885 or HMPREF9712_RS01690 or HMPREF9712_RS02840) and (HMPREF9712_RS14275 or HMPREF9712_RS00560 or HMPREF9712_RS00545)) or HMPREF9712_RS00620
   MetaNetX MNXR81380

43. 3-oxoacyl-[acyl-carrier-protein] reductase (n-C10:0), EC 1.1.1.100
   3-Oxodecanoyl-[acyl-carrier protein] + H+ + NADPH ⇌ (R)-3-Hydroxydecanoyl-[acyl-carrier protein] + NADP+  (cytoplasm)
   Genes: HMPREF9712_RS01980 or HMPREF9712_RS09100 or HMPREF9712_RS02005 or HMPREF9712_RS00555 or HMPREF9712_RS00540 or HMPREF9712_RS10200 or HMPREF9712_RS00625
   MetaNetX MNXR68183

44. 10-methyl-undecanoyl-ACPmalonyl-[acyl-carrier-protein] C-acyltransferase (decarboxylating), EC 2.3.1.41
   10-methyl-undecanoyl-ACP + H+ + Malonyl-[acyl-carrier protein] → 12-methyl-3-oxo-tridecanoyl-ACP + acyl carrier protein + CO2  (cytoplasm)
   Genes: (HMPREF9712_RS02840 or HMPREF9712_RS01690 or HMPREF9712_RS15885 or HMPREF9712_RS05885) and (HMPREF9712_RS14275 or HMPREF9712_RS00560 or HMPREF9712_RS00545)
   MetaNetX MNXR47572

45. 12-methyl-3-oxo-tridecanoyl-ACPNADP+ oxidoreductase, EC 1.1.1.100
   12-methyl-3-oxo-tridecanoyl-ACP + H+ + NADPH ⇌ 12-methyl-3-hydroxy-tridecanoyl-ACP + NADP+  (cytoplasm)
   Genes: HMPREF9712_RS10200 or HMPREF9712_RS00625 or HMPREF9712_RS00540 or HMPREF9712_RS00555 or HMPREF9712_RS02005 or HMPREF9712_RS09100 or HMPREF9712_RS01980
   MetaNetX MNXR27700

46. 11-methyl-dodecanoyl-ACPmalonyl-[acyl-carrier-protein] C-acyltransferase (decarboxylating), EC 2.3.1.41
   11-methyl-dodecanoyl-ACP + H+ + Malonyl-[acyl-carrier protein] → 13-methyl-3-oxo-tetra-decanoyl-ACP + acyl carrier protein + CO2  (cytoplasm)
   Genes: (HMPREF9712_RS05885 or HMPREF9712_RS02840 or HMPREF9712_RS01690 or HMPREF9712_RS15885) and (HMPREF9712_RS14275 or HMPREF9712_RS00560 or HMPREF9712_RS00545)
   MetaNetX MNXR47565

47. 13-methyl-3-oxo-tetra-decanoyl-ACPNADP+ oxidoreductase, EC 1.1.1.100
   13-methyl-3-oxo-tetra-decanoyl-ACP + H+ + NADPH ⇌ 13-methyl-3-hydroxy-tetra-decanoyl-ACP + NADP+  (cytoplasm)
   Genes: HMPREF9712_RS10200 or HMPREF9712_RS00625 or HMPREF9712_RS00540 or HMPREF9712_RS00555 or HMPREF9712_RS09100 or HMPREF9712_RS01980 or HMPREF9712_RS02005
   MetaNetX MNXR27675

48. 13-methyl-3-hydroxy-tetra-decanoyl-ACP hydro-lyase, EC 4.2.1.59
   13-methyl-3-hydroxy-tetra-decanoyl-ACP → 13-methyl-trans-tetra-dec-2-enoyl-ACP + H2O  (cytoplasm)
   MetaNetX MNXR27676

49. 13-methyl-trans-tetra-dec-2-enoyl-ACPNAD+ oxidoreductase (A-specific), EC 1.3.1.9
   13-methyl-trans-tetra-dec-2-enoyl-ACP + H+ + NADH → 13-methyl-tetra-decanoyl-ACP + NAD+  (cytoplasm)
   MetaNetX MNXR27717

50. 13-methyl-tetra-decanoyl-ACPmalonyl-[acyl-carrier-protein] C-acyltransferase (decarboxylating), EC 2.3.1.41
   13-methyl-tetra-decanoyl-ACP + H+ + Malonyl-[acyl-carrier protein] → 15-methyl-3-oxo-hexa-decanoyl-ACP + acyl carrier protein + CO2  (cytoplasm)
   Genes: (HMPREF9712_RS02840 or HMPREF9712_RS01690 or HMPREF9712_RS15885 or HMPREF9712_RS05885) and (HMPREF9712_RS14275 or HMPREF9712_RS00560 or HMPREF9712_RS00545)
   MetaNetX MNXR47566

51. 15-methyl-3-oxo-hexa-decanoyl-ACPNADP+ oxidoreductase, EC 1.1.1.100
   15-methyl-3-oxo-hexa-decanoyl-ACP + H+ + NADPH ⇌ 15-methyl-3-hydroxy-hexa-decanoyl-ACP + NADP+  (cytoplasm)
   Genes: HMPREF9712_RS01980 or HMPREF9712_RS09100 or HMPREF9712_RS02005 or HMPREF9712_RS00555 or HMPREF9712_RS00540 or HMPREF9712_RS00625 or HMPREF9712_RS10200
   MetaNetX MNXR27679

52. 15-methyl-3-hydroxy-hexa-decanoyl-ACP hydro-lyase, EC 4.2.1.59
   15-methyl-3-hydroxy-hexa-decanoyl-ACP → 15-methyl-trans-hexa-dec-2-enoyl-ACP + H2O  (cytoplasm)
   MetaNetX MNXR27680

53. 15mtpalm2eACP[c][e]:nad[c]P+ oxidoreductase (A-specific), EC 1.3.1.10
   15-methyl-trans-hexa-dec-2-enoyl-ACP + H+ + NADPH → 15-methyl-hexa-decanoyl-ACP + NADP+  (cytoplasm)
   MetaNetX MNXR27681

54. 3-oxoacyl-[acyl-carrier-protein] synthase (n-C12:0), EC 2.3.1.41
   Decanoyl-ACP (n-C10:0ACP) + H+ + Malonyl-[acyl-carrier protein] → 3-Oxododecanoyl-[acyl-carrier protein] + acyl carrier protein + CO2  (cytoplasm)
   Genes: ((HMPREF9712_RS05885 or HMPREF9712_RS15885 or HMPREF9712_RS01690 or HMPREF9712_RS02840) and (HMPREF9712_RS00560 or HMPREF9712_RS14275 or HMPREF9712_RS00545)) or HMPREF9712_RS00620
   MetaNetX MNXR81381

55. 3-oxoacyl-[acyl-carrier-protein] reductase (n-C12:0), EC 1.1.1.100
   3-Oxododecanoyl-[acyl-carrier protein] + H+ + NADPH ⇌ (R)-3-Hydroxydodecanoyl-[acyl-carrier protein] + NADP+  (cytoplasm)
   Genes: HMPREF9712_RS02005 or HMPREF9712_RS09100 or HMPREF9712_RS01980 or HMPREF9712_RS00540 or HMPREF9712_RS10200 or HMPREF9712_RS00625 or HMPREF9712_RS00555
   MetaNetX MNXR68184

56. 12-methyl-tridecanoyl-ACPmalonyl-[acyl-carrier-protein] C-acyltransferase (decarboxylating), EC 2.3.1.41
   12-methyl-tridecanoyl-ACP + H+ + Malonyl-[acyl-carrier protein] → 14-methyl-3-oxo-pentadecanoyl-ACP + acyl carrier protein + CO2  (cytoplasm)
   Genes: (HMPREF9712_RS02840 or HMPREF9712_RS01690 or HMPREF9712_RS15885 or HMPREF9712_RS05885) and (HMPREF9712_RS00545 or HMPREF9712_RS14275 or HMPREF9712_RS00560)
   MetaNetX MNXR47573

57. 14-methyl-3-oxo-pentadecanoyl-ACPNADP+ oxidoreductase, EC 1.1.1.100
   14-methyl-3-oxo-pentadecanoyl-ACP + H+ + NADPH ⇌ 14-methyl-3-hydroxy-pentadecanoyl-ACP + NADP+  (cytoplasm)
   Genes: HMPREF9712_RS01980 or HMPREF9712_RS09100 or HMPREF9712_RS02005 or HMPREF9712_RS00555 or HMPREF9712_RS10200 or HMPREF9712_RS00625 or HMPREF9712_RS00540
   MetaNetX MNXR27704

58. 3-oxoacyl-[acyl-carrier-protein] synthase (n-C16:0), EC 2.3.1.41
   H+ + Malonyl-[acyl-carrier protein] + Myristoyl-ACP (n-C14:0ACP) → 3-Oxohexadecanoyl-[acyl-carrier protein] + acyl carrier protein + CO2  (cytoplasm)
   Genes: ((HMPREF9712_RS05885 or HMPREF9712_RS02840 or HMPREF9712_RS01690 or HMPREF9712_RS15885) and (HMPREF9712_RS00560 or HMPREF9712_RS14275 or HMPREF9712_RS00545)) or HMPREF9712_RS00620
   MetaNetX MNXR81383

59. 3-oxoacyl-[acyl-carrier-protein] reductase (n-C16:0), EC 1.1.1.100
   3-Oxohexadecanoyl-[acyl-carrier protein] + H+ + NADPH ⇌ R-3-hydroxypalmitoyl-[acyl-carrier protein] + NADP+  (cytoplasm)
   Genes: HMPREF9712_RS02005 or HMPREF9712_RS09100 or HMPREF9712_RS01980 or HMPREF9712_RS00555 or HMPREF9712_RS00540 or HMPREF9712_RS00625 or HMPREF9712_RS10200
   MetaNetX MNXR68186

60. 3-oxoacyl-[acyl-carrier-protein] synthase (n-C18:0), EC 2.3.1.41
   H+ + Malonyl-[acyl-carrier protein] + Palmitoyl-ACP (n-C16:0ACP) → 3-Oxooctadecanoyl-[acyl-carrier protein] + acyl carrier protein + CO2  (cytoplasm)
   Genes: (HMPREF9712_RS00545 or HMPREF9712_RS14275 or HMPREF9712_RS00560) and (HMPREF9712_RS05885 or HMPREF9712_RS02840 or HMPREF9712_RS01690 or HMPREF9712_RS15885)
   MetaNetX MNXR79893

61. 3-oxoacyl-[acyl-carrier-protein] reductase (n-C18:0), EC 1.1.1.100
   3-Oxooctadecanoyl-[acyl-carrier protein] + H+ + NADPH ⇌ (R)-3-Hydroxyoctadecanoyl-[acyl-carrier protein] + NADP+  (cytoplasm)
   Genes: HMPREF9712_RS10200 or HMPREF9712_RS00625 or HMPREF9712_RS00540 or HMPREF9712_RS00555 or HMPREF9712_RS09100 or HMPREF9712_RS01980 or HMPREF9712_RS02005
   MetaNetX MNXR27735

62. 2-methylpropionyl-ACPmalonyl-[acyl-carrier-protein] C-acyltransferase (decarboxylating), EC 2.3.1.41
   2-methylpropionyl-ACP,isobutyryl-ACP + H+ + Malonyl-[acyl-carrier protein] → 4-methyl-3-oxo-pentanoyl-ACP + acyl carrier protein + CO2  (cytoplasm)
   Genes: (HMPREF9712_RS00545 or HMPREF9712_RS00560 or HMPREF9712_RS14275) and (HMPREF9712_RS15885 or HMPREF9712_RS02840 or HMPREF9712_RS01690 or HMPREF9712_RS05885)
   MetaNetX MNXR47568

63. 4-methyl-3-oxo-pentanoyl-ACPNADP+ oxidoreductase, EC 1.1.1.100
   4-methyl-3-oxo-pentanoyl-ACP + H+ + NADPH ⇌ 4-methyl-3-hydroxy-pentanoyl-ACP + NADP+  (cytoplasm)
   Genes: HMPREF9712_RS01980 or HMPREF9712_RS09100 or HMPREF9712_RS02005 or HMPREF9712_RS00555 or HMPREF9712_RS00540 or HMPREF9712_RS10200 or HMPREF9712_RS00625
   MetaNetX MNXR27684

64. 3-methylbutanoyl-ACPmalonyl-[acyl-carrier-protein] C-acyltransferase (decarboxylating), EC 2.3.1.41
   3-methylbutanoyl-ACP,isovaleryl-ACP + H+ + Malonyl-[acyl-carrier protein] → 5-methyl-3-oxo-hexanoyl-ACP + acyl carrier protein + CO2  (cytoplasm)
   Genes: (HMPREF9712_RS01690 or HMPREF9712_RS02840 or HMPREF9712_RS15885 or HMPREF9712_RS05885) and (HMPREF9712_RS00560 or HMPREF9712_RS14275 or HMPREF9712_RS00545)
   MetaNetX MNXR47561

65. 5-methyl-3-oxo-hexanoyl-ACPNADP+ oxidoreductase, EC 1.1.1.100
   5-methyl-3-oxo-hexanoyl-ACP + H+ + NADPH ⇌ 5-methyl-3-hydroxy-hexanoyl-ACP + NADP+  (cytoplasm)
   Genes: HMPREF9712_RS09100 or HMPREF9712_RS02005 or HMPREF9712_RS01980 or HMPREF9712_RS00540 or HMPREF9712_RS10200 or HMPREF9712_RS00625 or HMPREF9712_RS00555
   MetaNetX MNXR27659

66. 5-methyl-3-hydroxy-hexanoyl-ACP hydro-lyase, EC 4.2.1.59
   5-methyl-3-hydroxy-hexanoyl-ACP → 5-methyl-trans-hex-2-enoyl-ACP + H2O  (cytoplasm)
   MetaNetX MNXR27660

67. 5mthex2eACP[c][e]:nad[c]P+ oxidoreductase (A-specific), EC 1.3.1.10
   5-methyl-trans-hex-2-enoyl-ACP + H+ + NADPH → 5-methyl-hexanoyl-ACP + NADP+  (cytoplasm)
   MetaNetX MNXR27661

68. 5-methyl-hexanoyl-ACPmalonyl-[acyl-carrier-protein] C-acyltransferase (decarboxylating), EC 2.3.1.41
   5-methyl-hexanoyl-ACP + H+ + Malonyl-[acyl-carrier protein] → 7-methyl-3-oxo-octanoyl-ACP + acyl carrier protein + CO2  (cytoplasm)
   Genes: (HMPREF9712_RS00545 or HMPREF9712_RS00560 or HMPREF9712_RS14275) and (HMPREF9712_RS05885 or HMPREF9712_RS02840 or HMPREF9712_RS01690 or HMPREF9712_RS15885)
   MetaNetX MNXR47562

69. 7-methyl-3-oxo-octanoyl-ACPNADP+ oxidoreductase, EC 1.1.1.100
   7-methyl-3-oxo-octanoyl-ACP + H+ + NADPH ⇌ 7-methyl-3-hydroxy-octanoyl-ACP + NADP+  (cytoplasm)
   Genes: HMPREF9712_RS09100 or HMPREF9712_RS01980 or HMPREF9712_RS02005 or HMPREF9712_RS00555 or HMPREF9712_RS10200 or HMPREF9712_RS00625 or HMPREF9712_RS00540
   MetaNetX MNXR27663

70. 7-methyl-3-hydroxy-octanoyl-ACP hydro-lyase, EC 4.2.1.59
   7-methyl-3-hydroxy-octanoyl-ACP → 7-methyl-trans-oct-2-enoyl-ACP + H2O  (cytoplasm)
   MetaNetX MNXR27664

71. 7mtoct2eACP[c][e]:nad[c]P+ oxidoreductase (A-specific), EC 1.3.1.10
   7-methyl-trans-oct-2-enoyl-ACP + H+ + NADPH → 7-methyl-octanoyl-ACP + NADP+  (cytoplasm)
   MetaNetX MNXR27665

72. 7-methyl-octanoyl-ACPmalonyl-[acyl-carrier-protein] C-acyltransferase (decarboxylating), EC 2.3.1.41
   7-methyl-octanoyl-ACP + H+ + Malonyl-[acyl-carrier protein] → 9-methyl-3-oxo-decanoyl-ACP + acyl carrier protein + CO2  (cytoplasm)
   Genes: (HMPREF9712_RS00560 or HMPREF9712_RS14275 or HMPREF9712_RS00545) and (HMPREF9712_RS15885 or HMPREF9712_RS02840 or HMPREF9712_RS01690 or HMPREF9712_RS05885)
   MetaNetX MNXR47563

73. 9-methyl-3-oxo-decanoyl-ACPNADP+ oxidoreductase, EC 1.1.1.100
   9-methyl-3-oxo-decanoyl-ACP + H+ + NADPH ⇌ 9-methyl-3-hydroxy-decanoyl-ACP + NADP+  (cytoplasm)
   Genes: HMPREF9712_RS00555 or HMPREF9712_RS00625 or HMPREF9712_RS10200 or HMPREF9712_RS00540 or HMPREF9712_RS02005 or HMPREF9712_RS09100 or HMPREF9712_RS01980
   MetaNetX MNXR27667

74. 9-methyl-3-hydroxy-decanoyl-ACP hydro-lyase, EC 4.2.1.59
   9-methyl-3-hydroxy-decanoyl-ACP → 9-methyl-trans-dec-2-enoyl-ACP + H2O  (cytoplasm)
   MetaNetX MNXR27668

75. 9-methyl-trans-dec-2-enoyl-ACPNAD+ oxidoreductase (A-specific), EC 1.3.1.9
   9-methyl-trans-dec-2-enoyl-ACP + H+ + NADH → 9-methyl-decanoyl-ACP + NAD+  (cytoplasm)
   MetaNetX MNXR27715

76. 9-methyl-decanoyl-ACPmalonyl-[acyl-carrier-protein] C-acyltransferase (decarboxylating), EC 2.3.1.41
   9-methyl-decanoyl-ACP + H+ + Malonyl-[acyl-carrier protein] → 11-methyl-3-oxo-dodecanoyl-ACP + acyl carrier protein + CO2  (cytoplasm)
   Genes: (HMPREF9712_RS00545 or HMPREF9712_RS14275 or HMPREF9712_RS00560) and (HMPREF9712_RS15885 or HMPREF9712_RS02840 or HMPREF9712_RS01690 or HMPREF9712_RS05885)
   MetaNetX MNXR47564

77. 11-methyl-3-oxo-dodecanoyl-ACPNADP+ oxidoreductase, EC 1.1.1.100
   11-methyl-3-oxo-dodecanoyl-ACP + H+ + NADPH ⇌ 11-methyl-3-hydroxy-dodecanoyl-ACP + NADP+  (cytoplasm)
   Genes: HMPREF9712_RS00555 or HMPREF9712_RS00625 or HMPREF9712_RS10200 or HMPREF9712_RS00540 or HMPREF9712_RS02005 or HMPREF9712_RS09100 or HMPREF9712_RS01980
   MetaNetX MNXR27671

78. 11-methyl-3-hydroxy-dodecanoyl-ACP hydro-lyase, EC 4.2.1.59
   11-methyl-3-hydroxy-dodecanoyl-ACP → 11-methyl-trans-dodec-2-enoyl-ACP + H2O  (cytoplasm)
   MetaNetX MNXR27672

79. 11-methyl-trans-dodec-2-enoyl-ACPNAD+ oxidoreductase (A-specific), EC 1.3.1.9
   11-methyl-trans-dodec-2-enoyl-ACP + H+ + NADH → 11-methyl-dodecanoyl-ACP + NAD+  (cytoplasm)
   MetaNetX MNXR27716

80. 4-methyl-3-oxo-hexanoyl-ACPmalonyl-[acyl-carrier-protein] C-acyltransferase (decarboxylating), EC 2.3.1.41
   2-methylbutanoyl-ACP,2-methylbutyryl-ACP + H+ + Malonyl-[acyl-carrier protein] → 4-methyl-3-oxo-hexanoyl-ACP + acyl carrier protein + CO2  (cytoplasm)
   Genes: (HMPREF9712_RS15885 or HMPREF9712_RS02840 or HMPREF9712_RS01690 or HMPREF9712_RS05885) and (HMPREF9712_RS00560 or HMPREF9712_RS14275 or HMPREF9712_RS00545)
   MetaNetX MNXR47554

81. 4-methyl-3-oxo-hexanoyl-ACPNADP+ oxidoreductase, EC 1.1.1.100
   4-methyl-3-oxo-hexanoyl-ACP + H+ + NADPH ⇌ 4-methyl-3-hydroxy-hexanoyl-ACP + NADP+  (cytoplasm)
   Genes: HMPREF9712_RS00555 or HMPREF9712_RS00540 or HMPREF9712_RS10200 or HMPREF9712_RS00625 or HMPREF9712_RS02005 or HMPREF9712_RS09100 or HMPREF9712_RS01980
   MetaNetX MNXR27634

82. 4-methyl-3-hydroxy-hexanoyl-ACP hydro-lyase, EC 4.2.1.59
   4-methyl-3-hydroxy-hexanoyl-ACP → 4-methyl-trans-hex-2-enoyl-ACP + H2O  (cytoplasm)
   MetaNetX MNXR27635

83. 4mthex2eACP[c][e]:nad[c]P+ oxidoreductase (A-specific), EC 1.3.1.10
   4-methyl-trans-hex-2-enoyl-ACP + H+ + NADPH → 4-methyl-hexanoyl-ACP + NADP+  (cytoplasm)
   MetaNetX MNXR27636

84. 4-methyl-hexanoyl-ACPmalonyl-[acyl-carrier-protein] C-acyltransferase (decarboxylating), EC 2.3.1.41
   4-methyl-hexanoyl-ACP + H+ + Malonyl-[acyl-carrier protein] → 6-methyl-3-oxo-octanoyl-ACP + acyl carrier protein + CO2  (cytoplasm)
   Genes: (HMPREF9712_RS14275 or HMPREF9712_RS00560 or HMPREF9712_RS00545) and (HMPREF9712_RS15885 or HMPREF9712_RS01690 or HMPREF9712_RS02840 or HMPREF9712_RS05885)
   MetaNetX MNXR47555

85. 6-methyl-3-oxo-octanoyl-ACPNADP+ oxidoreductase, EC 1.1.1.100
   6-methyl-3-oxo-octanoyl-ACP + H+ + NADPH ⇌ 6-methyl-3-hydroxy-octanoyl-ACP + NADP+  (cytoplasm)
   Genes: HMPREF9712_RS00555 or HMPREF9712_RS10200 or HMPREF9712_RS00625 or HMPREF9712_RS00540 or HMPREF9712_RS09100 or HMPREF9712_RS01980 or HMPREF9712_RS02005
   MetaNetX MNXR27638

86. 6-methyl-3-hydroxy-octanoyl-ACP hydro-lyase, EC 4.2.1.59
   6-methyl-3-hydroxy-octanoyl-ACP → 6-methyl-trans-oct-2-enoyl-ACP + H2O  (cytoplasm)
   MetaNetX MNXR27639

87. 6-methyl-trans-oct-2-enoyl-ACPNAD+ oxidoreductase (A-specific), EC 1.3.1.9
   6-methyl-trans-oct-2-enoyl-ACP + H+ + NADH → 6-methyl-octanoyl-ACP + NAD+  (cytoplasm)
   MetaNetX MNXR27708

88. 6-methyl-octanoyl-ACPmalonyl-[acyl-carrier-protein] C-acyltransferase (decarboxylating), EC 2.3.1.41
   6-methyl-octanoyl-ACP + H+ + Malonyl-[acyl-carrier protein] → 8-methyl-3-oxo-decanoyl-ACP + acyl carrier protein + CO2  (cytoplasm)
   Genes: (HMPREF9712_RS14275 or HMPREF9712_RS00560 or HMPREF9712_RS00545) and (HMPREF9712_RS01690 or HMPREF9712_RS02840 or HMPREF9712_RS15885 or HMPREF9712_RS05885)
   MetaNetX MNXR47556

89. 8-methyl-3-oxo-decanoyl-ACPNADP+ oxidoreductase, EC 1.1.1.100
   8-methyl-3-oxo-decanoyl-ACP + H+ + NADPH ⇌ 8-methyl-3-hydroxy-decanoyl-ACP + NADP+  (cytoplasm)
   Genes: HMPREF9712_RS02005 or HMPREF9712_RS09100 or HMPREF9712_RS01980 or HMPREF9712_RS00625 or HMPREF9712_RS10200 or HMPREF9712_RS00540 or HMPREF9712_RS00555
   MetaNetX MNXR27642

90. 8-methyl-3-hydroxy-decanoyl-ACP hydro-lyase, EC 4.2.1.59
   8-methyl-3-hydroxy-decanoyl-ACP → 8-methyl-trans-dec-2-enoyl-ACP + H2O  (cytoplasm)
   MetaNetX MNXR27643

91. 8-methyl-trans-dec-2-enoyl-ACPNAD+ oxidoreductase (A-specific), EC 1.3.1.9
   8-methyl-trans-dec-2-enoyl-ACP + H+ + NADH → 8-methyl-decanoyl-ACP + NAD+  (cytoplasm)
   MetaNetX MNXR27709

92. 8-methyl-decanoyl-ACPmalonyl-[acyl-carrier-protein] C-acyltransferase (decarboxylating), EC 2.3.1.41
   8-methyl-decanoyl-ACP + H+ + Malonyl-[acyl-carrier protein] → 10-methyl-3-oxo-dodecanoyl-ACP + acyl carrier protein + CO2  (cytoplasm)
   Genes: (HMPREF9712_RS05885 or HMPREF9712_RS02840 or HMPREF9712_RS01690 or HMPREF9712_RS15885) and (HMPREF9712_RS14275 or HMPREF9712_RS00560 or HMPREF9712_RS00545)
   MetaNetX MNXR47557

93. 10-methyl-3-oxo-dodecanoyl-ACPNADP+ oxidoreductase, EC 1.1.1.100
   10-methyl-3-oxo-dodecanoyl-ACP + H+ + NADPH ⇌ 10-methyl-3-hydroxy-dodecanoyl-ACP + NADP+  (cytoplasm)
   Genes: HMPREF9712_RS00555 or HMPREF9712_RS10200 or HMPREF9712_RS00625 or HMPREF9712_RS00540 or HMPREF9712_RS02005 or HMPREF9712_RS09100 or HMPREF9712_RS01980
   MetaNetX MNXR27646

94. 4-methyl-pentanoyl-ACPmalonyl-[acyl-carrier-protein] C-acyltransferase (decarboxylating), EC 2.3.1.41
   4-methyl-pentanoyl-ACP + H+ + Malonyl-[acyl-carrier protein] → 6-methyl-3-oxo-heptanoyl-ACP + acyl carrier protein + CO2  (cytoplasm)
   Genes: (HMPREF9712_RS15885 or HMPREF9712_RS01690 or HMPREF9712_RS02840 or HMPREF9712_RS05885) and (HMPREF9712_RS00545 or HMPREF9712_RS14275 or HMPREF9712_RS00560)
   MetaNetX MNXR47569

95. 6-methyl-3-oxo-heptanoyl-ACPNADP+ oxidoreductase, EC 1.1.1.100
   6-methyl-3-oxo-heptanoyl-ACP + H+ + NADPH ⇌ 6-methyl-3-hydroxy-heptanoyl-ACP + NADP+  (cytoplasm)
   Genes: HMPREF9712_RS01980 or HMPREF9712_RS09100 or HMPREF9712_RS02005 or HMPREF9712_RS00625 or HMPREF9712_RS10200 or HMPREF9712_RS00540 or HMPREF9712_RS00555
   MetaNetX MNXR27688

96. 3-oxoacyl-[acyl-carrier-protein] synthase (n-C6:0), EC 2.3.1.41
   Butyryl-ACP (n-C4:0ACP) + H+ + Malonyl-[acyl-carrier protein] → 3-Oxohexanoyl-[acyl-carrier protein] + acyl carrier protein + CO2  (cytoplasm)
   Genes: ((HMPREF9712_RS05885 or HMPREF9712_RS15885 or HMPREF9712_RS01690 or HMPREF9712_RS02840) and (HMPREF9712_RS14275 or HMPREF9712_RS00560 or HMPREF9712_RS00545)) or HMPREF9712_RS00620
   MetaNetX MNXR81385

97. 3-oxoacyl-[acyl-carrier-protein] reductase (n-C6:0), EC 1.1.1.100
   3-Oxohexanoyl-[acyl-carrier protein] + H+ + NADPH ⇌ (R)-3-Hydroxyhexanoyl-[acyl-carrier protein] + NADP+  (cytoplasm)
   Genes: HMPREF9712_RS09100 or HMPREF9712_RS02005 or HMPREF9712_RS01980 or HMPREF9712_RS10200 or HMPREF9712_RS00625 or HMPREF9712_RS00540 or HMPREF9712_RS00555
   MetaNetX MNXR68190

98. 6-methyl-heptanoyl-ACPmalonyl-[acyl-carrier-protein] C-acyltransferase (decarboxylating), EC 2.3.1.41
   6-methyl-heptanoyl-ACP + H+ + Malonyl-[acyl-carrier protein] → 8-methyl-3-oxo-nonanoyl-ACP + acyl carrier protein + CO2  (cytoplasm)
   Genes: (HMPREF9712_RS15885 or HMPREF9712_RS02840 or HMPREF9712_RS01690 or HMPREF9712_RS05885) and (HMPREF9712_RS00560 or HMPREF9712_RS14275 or HMPREF9712_RS00545)
   MetaNetX MNXR47570

99. 8-methyl-3-oxo-nonanoyl-ACPNADP+ oxidoreductase, EC 1.1.1.100
   8-methyl-3-oxo-nonanoyl-ACP + H+ + NADPH ⇌ 8-methyl-3-hydroxy-nonanoyl-ACP + NADP+  (cytoplasm)
   Genes: HMPREF9712_RS00540 or HMPREF9712_RS00625 or HMPREF9712_RS10200 or HMPREF9712_RS00555 or HMPREF9712_RS09100 or HMPREF9712_RS01980 or HMPREF9712_RS02005
   MetaNetX MNXR27692

100. 3-oxoacyl-[acyl-carrier-protein] synthase (n-C8:0), EC 2.3.1.41
   H+ + Hexanoyl-ACP (n-C6:0ACP) + Malonyl-[acyl-carrier protein] → 3-Oxooctanoyl-[acyl-carrier protein] + acyl carrier protein + CO2  (cytoplasm)
   Genes: ((HMPREF9712_RS05885 or HMPREF9712_RS02840 or HMPREF9712_RS01690 or HMPREF9712_RS15885) and (HMPREF9712_RS00545 or HMPREF9712_RS00560 or HMPREF9712_RS14275)) or HMPREF9712_RS00620
   MetaNetX MNXR81386

101. 3-oxoacyl-[acyl-carrier-protein] reductase (n-C8:0), EC 1.1.1.100
   3-Oxooctanoyl-[acyl-carrier protein] + H+ + NADPH ⇌ (R)-3-Hydroxyoctanoyl-[acyl-carrier protein] + NADP+  (cytoplasm)
   Genes: HMPREF9712_RS09100 or HMPREF9712_RS01980 or HMPREF9712_RS02005 or HMPREF9712_RS00555 or HMPREF9712_RS00625 or HMPREF9712_RS10200 or HMPREF9712_RS00540
   MetaNetX MNXR68191

102. 8-methyl-nonanoyl-ACPmalonyl-[acyl-carrier-protein] C-acyltransferase (decarboxylating), EC 2.3.1.41
   8-methyl-nonanoyl-ACP + H+ + Malonyl-[acyl-carrier protein] → 10-methyl-3-oxo-undecanoyl-ACP + acyl carrier protein + CO2  (cytoplasm)
   Genes: (HMPREF9712_RS00545 or HMPREF9712_RS14275 or HMPREF9712_RS00560) and (HMPREF9712_RS05885 or HMPREF9712_RS01690 or HMPREF9712_RS02840 or HMPREF9712_RS15885)
   MetaNetX MNXR47571

103. 10-methyl-3-oxo-undecanoyl-ACPNADP+ oxidoreductase, EC 1.1.1.100
   10-methyl-3-oxo-undecanoyl-ACP + H+ + NADPH ⇌ 10-methyl-3-hydroxy-undecanoyl-ACP + NADP+  (cytoplasm)
   Genes: HMPREF9712_RS10200 or HMPREF9712_RS00625 or HMPREF9712_RS00540 or HMPREF9712_RS00555 or HMPREF9712_RS01980 or HMPREF9712_RS09100 or HMPREF9712_RS02005
   MetaNetX MNXR27696

104. beta-ketoacyl-ACP synthase, EC 2.3.1.41
   Acetyl-ACP + H+ + Malonyl-[acyl-carrier protein] → acyl carrier protein + Acetoacetyl-ACP + CO2  (cytoplasm)
   Genes: ((HMPREF9712_RS00545 or HMPREF9712_RS14275 or HMPREF9712_RS00560) and (HMPREF9712_RS02840 or HMPREF9712_RS01690 or HMPREF9712_RS15885 or HMPREF9712_RS05885)) or HMPREF9712_RS00620
   MetaNetX MNXR83172

105. 3-oxoacyl-[acyl-carrier-protein] reductase (n-C4:0), EC 1.1.1.100
   Acetoacetyl-ACP + H+ + NADPH ⇌ (3R)-3-Hydroxyacyl-[acyl-carrier protein] + NADP+  (cytoplasm)
   Genes: HMPREF9712_RS09100 or HMPREF9712_RS02005 or HMPREF9712_RS01980 or HMPREF9712_RS10200 or HMPREF9712_RS00625 or HMPREF9712_RS00540 or HMPREF9712_RS00555
   MetaNetX MNXR74285

Genes: HMPREF9712_RS01980, HMPREF9712_RS09100, HMPREF9712_RS02005, HMPREF9712_RS00555, HMPREF9712_RS00540, HMPREF9712_RS10200, HMPREF9712_RS00625, HMPREF9712_RS05885, HMPREF9712_RS15885, HMPREF9712_RS01690, HMPREF9712_RS02840, HMPREF9712_RS14275, HMPREF9712_RS00560, HMPREF9712_RS00545, HMPREF9712_RS00620, HMPREF9712_RS14490, HMPREF9712_RS07875, HMPREF9712_RS06220, HMPREF9712_RS00405, HMPREF9712_RS07885